NT5005 (franciscozorrilla/melanie_screen_GEMs): Alanine and Aspartate Metabolism
Organism: an organism or community that the file does not name
8 reactions and 8 genes.
The model file names no subsystems; reactions are grouped by the subsystem or pathway that their identifiers have in BiGG, VMH, KEGG or MetaCyc, so a group may be only a fragment of its pathway.

1. Alanine racemase, EC 5.1.1.1
   L-Alanine ⇌ D-Alanine  (cytosol)
   Genes: NZ_CP022413_2_1437

2. L-alanine transaminase, EC 2.6.1.2
   2-Oxoglutarate + L-Alanine ⇌ L-Glutamate + Pyruvate  (cytosol)
   Genes: NZ_CP022413_2_911

3. Aspartate transaminase, EC 2.6.1.1
   2-Oxoglutarate + L-Aspartate ⇌ L-Glutamate + Oxaloacetate  (cytosol)
   Genes: NZ_CP022413_2_2699

4. Aspartate semialdehyde dehydrogenase  irreversible, EC 1.2.1.11
   4-Phospho-L-aspartate + H+ + NADPH → L-Aspartate 4-semialdehyde + NADP+ + Phosphate  (cytosol)
   Genes: NZ_CP022413_2_1674

5. L-asparaginase, EC 3.5.1.38
   L-Asparagine + H2O → L-Aspartate + Ammonium  (periplasm)

6. L-asparaginase, EC 3.5.1.38
   L-Asparagine + H2O → L-Aspartate + Ammonium  (cytosol)
   Genes: NZ_CP022413_2_315

7. Asparagine synthase (glutamine-hydrolysing), EC 6.3.5.4
   L-Aspartate + ATP + L-Glutamine + H2O → AMP + L-Asparagine + L-Glutamate + H+ + Diphosphate  (cytosol)
   Genes: NZ_CP022413_2_2127 or NZ_CP022413_2_2705

8. Asparagine synthetase, EC 6.3.1.1
   L-Aspartate + ATP + Ammonium → AMP + L-Asparagine + H+ + Diphosphate  (cytosol)
   Genes: NZ_CP022413_2_511